Alternate Carbon, Ascorbate and Aldarate Metabolism in an organism or community that the file does not name
Subsystem of SRR9222354.asm1 (Gibbons-Lab/2021_microbiome_course_data), a genome-scale metabolic model of an organism or community that the file does not name. It holds 3 reactions and 1 gene.
The model file names no subsystems; reactions are grouped by the subsystem or pathway that their identifiers have in BiGG, VMH, KEGG or MetaCyc, so a group may be only a fragment of its pathway.

1. 2 5 diketo D gluconate reductase (DKGLCNR3)
   2,5-diketo-D-gluconate + H+ + NADPH => 2-Dehydro-D-gluconate + NADP+  (cytosol)
   Genes: k79_93_176

2. Ketoglutarate semialdehyde dehydrogenase (DOPDH)
   2 5 Dioxopentanoate + H2O + NADP+ <=> 2-Oxoglutarate + 2 H+ + NADPH  (cytosol)

3. Glucoronate dehydrogenase (GLCURDH)
   D-Glucuronate + H2O + NAD+ <=> D-Glucarate + 2 H+ + NADH  (cytosol)